D-Glutamine and D-glutamate metabolism in Chlamydia muridarum (strain MoPn / Nigg)
Subsystem of Path2Models BMID000000141733, a genome-scale metabolic model of Chlamydia muridarum (strain MoPn / Nigg). It holds 5 reactions and 5 genes.
The model assigns no subsystems; reactions are grouped by the KEGG pathway of their KEGG reaction, so a group may be only a fragment of its pathway. Arrows are two-way because the pipeline did not curate directions.

1. UDP-N-acetylmuramoyl-L-alanine:D-glutamate ligase(ADP-forming) (MNXR5205_i), EC 6.3.2.9
   H(+) + ADP + phosphate + UDP-N-acetylmuramoyl-L-alanyl-D-glutamate(4-) ⇌ UDP-N-acetylmuramoyl-L-alaninate(3-) + ATP + D-glutamate  (intracellular)
   Genes: murD or MetaCyc_GHYU_149_MONOMER

2. glutamate racemase (MNXR31606_i), EC 5.1.1.3
   L-glutamate ⇌ D-glutamate  (intracellular)

3. UDP-N-acetylmuramate:L-alanine ligase (ADP-forming) (MNXR55986_i), EC 6.3.2.8
   H(+) + UDP-N-acetylmuramoyl-L-alaninate(3-) + ADP + phosphate ⇌ ATP + L-alanine zwitterion + UDP-N-acetyl-alpha-D-muramate  (intracellular)
   Genes: TC_RS00755 or MetaCyc_GHYU_153_MONOMER

4. L-glutamate:NAD+ oxidoreductase (deaminating) (MNXR32818_i), EC 1.4.1.2, 1.4.1.3, 1.4.1.4
   H2O + NAD(+) + L-glutamate ⇌ H(+) + NADH(2-) + NH4(+) + 2-oxoglutarate  (intracellular)
   Genes: TC_RS00030

5. L-Glutamate:NADP+ oxidoreductase (deaminating) (MNXR33333_i), EC 1.4.1.13, 1.4.1.2, 1.4.1.3, 1.4.1.4
   H2O + NADP(+) + L-glutamate ⇌ H(+) + NH4(+) + 2-oxoglutarate + NADPH  (intracellular)
   Genes: TC_RS00030